Escherichia_50 (cgj-tang/MAMBO_MCMC_run): Fatty Acid Degradation
Organism: an organism or community that the file does not name
4 reactions and 6 genes.
The model file names no subsystems; reactions are grouped by the subsystem or pathway that their identifiers have in BiGG, VMH, KEGG or MetaCyc, so a group may be only a fragment of its pathway.

1. (S)-3-Hydroxybutanoyl-CoA 3-epimerase (rxn02345_c0), EC 5.1.2.3
   (S)-3-Hydroxybutyryl-CoA <=> (R)-3-Hydroxybutanoyl-CoA  (cytosol_0)
   Genes: (kb|g.3211.peg.3011) or (kb|g.3211.peg.179)

2. (S)-3-Hydroxybutanoyl-CoA:NAD+ oxidoreductase (rxn01451_c0), EC 1.1.1.211, 1.1.1.35
   NAD + (S)-3-Hydroxybutyryl-CoA <=> NADH + H+ + Acetoacetyl-CoA  (cytosol_0)
   Genes: unknown gene and ((kb|g.3211.peg.3011) or (kb|g.3211.peg.179))

3. Acetyl-CoA:acetyl-CoA C-acetyltransferase (rxn00178_c0), EC 2.3.1.9
   2 Acetyl-CoA <=> CoA + Acetoacetyl-CoA  (cytosol_0)
   Genes: ((kb|g.3211.peg.3239) or (kb|g.3211.peg.301)) or ((kb|g.3211.peg.3239) or (kb|g.3211.peg.2046) or (kb|g.3211.peg.301) or (kb|g.3211.peg.1326))

4. (S)-3-Hydroxybutanoyl-CoA hydro-lyase (rxn02167_c0), EC 4.2.1.-, 4.2.1.17, 4.2.1.55
   (S)-3-Hydroxybutyryl-CoA <=> H2O + Crotonyl-CoA  (cytosol_0)
   Genes: (kb|g.3211.peg.3011) or (kb|g.3211.peg.179)

Genes: kb|g.3211.peg.3011, kb|g.3211.peg.179, kb|g.3211.peg.3239, kb|g.3211.peg.301, kb|g.3211.peg.2046, kb|g.3211.peg.1326